Pathway: Porphyrin metabolism - Cupriavidus sp. USMAA2-4
KEGG pathway cuu00860
Organism: Cupriavidus sp. USMAA2-4 (Prokaryotes > Bacteria > Betaproteobacteria > Cupriavidus)
Derived from the reference map by orthology, which does not show that the pathway is active here.
Class: Metabolism > Metabolism of cofactors and vitamins

Heme biosynthesis, plants and bacteria, glutamate => heme (module M00121, complete in this genome)
(1) L-Glutamate => L-Glutamyl-tRNA(Glu). tRNA(Glu) + L-Glutamate + ATP <=> L-Glutamyl-tRNA(Glu) + Diphosphate + AMP (R05578, EC 6.1.1.17). Catalysed by glutamyl-tRNA synthetase: BKK79_18015.
(2) L-Glutamyl-tRNA(Glu) => (S)-4-Amino-5-oxopentanoate. L-Glutamyl-tRNA(Glu) + NADPH + H+ <=> (S)-4-Amino-5-oxopentanoate + tRNA(Glu) + NADP+ (R04109, EC 1.2.1.70). Catalysed by glutamyl-tRNA reductase: BKK79_12985.
(3) (S)-4-Amino-5-oxopentanoate => 5-Aminolevulinate. 5-Aminolevulinate <=> (S)-4-Amino-5-oxopentanoate (R02272, EC 5.4.3.8). Catalysed by glutamate-1-semialdehyde 2,1-aminomutase: BKK79_06040.
(4) 5-Aminolevulinate => Porphobilinogen. 2 5-Aminolevulinate <=> Porphobilinogen + 2 H2O (R00036, EC 4.2.1.24). Catalysed by porphobilinogen synthase: BKK79_12510.
(5) Porphobilinogen => Hydroxymethylbilane. 4 Porphobilinogen + H2O <=> Hydroxymethylbilane + 4 Ammonia (R00084, EC 2.5.1.61). Catalysed by hydroxymethylbilane synthase: BKK79_15220.
(6) Hydroxymethylbilane => Uroporphyrinogen III. Hydroxymethylbilane <=> Uroporphyrinogen III + H2O (R03165, EC 4.2.1.75). Catalysed by uroporphyrinogen III methyltransferase / synthase: BKK79_15225.
(7) Uroporphyrinogen III => Coproporphyrinogen III. Uroporphyrinogen III <=> Coproporphyrinogen III + 4 CO2 (R03197, EC 4.1.1.37). Catalysed by uroporphyrinogen decarboxylase: BKK79_11555.
(8) Coproporphyrinogen III => Protoporphyrinogen IX. Coproporphyrinogen III + Oxygen <=> Protoporphyrinogen IX + 2 CO2 + 2 H2O (R03220, EC 1.3.3.3). Catalysed by coproporphyrinogen III oxidase: BKK79_05540. Alternatively: Coproporphyrinogen III + 2 S-Adenosyl-L-methionine <=> Protoporphyrinogen IX + 2 CO2 + 2 L-Methionine + 2 5'-Deoxyadenosine (R06895, EC 1.3.98.3). Catalysed by oxygen-independent coproporphyrinogen III oxidase: BKK79_11645.
(9) Protoporphyrinogen IX => Protoporphyrin. Protoporphyrinogen IX + 3 Oxygen <=> Protoporphyrin + 3 Hydrogen peroxide (R03222, EC 1.3.3.4). Catalysed by protoporphyrinogen/coproporphyrinogen III oxidase: BKK79_28605. Alternatively: Protoporphyrinogen IX + 3 Acceptor <=> Protoporphyrin + 3 Reduced acceptor (R12605, EC 1.3.99.-). Catalysed by protoporphyrinogen IX oxidase: BKK79_13980.
(10) Protoporphyrin => Heme. Protoporphyrin + Fe2+ <=> Heme + 2 H+ (R00310, EC 4.98.1.1). Catalysed by protoporphyrin/coproporphyrin ferrochelatase: BKK79_04300.

Cobalamin biosynthesis, cobyrinate a,c-diamide => cobalamin (module M00122, complete in this genome)
(1) Cob(II)yrinate a,c diamide => Adenosyl cobyrinate a,c diamide. 2 ATP + 2 Cob(II)yrinate a,c diamide + [Reduced NADPH---hemoprotein reductase] <=> 2 Triphosphate + 2 Adenosyl cobyrinate a,c diamide + [Oxidized NADPH---hemoprotein reductase] (R12184, EC 2.5.1.17). Catalysed by cob(I)alamin adenosyltransferase: BKK79_14215; cob(I)alamin adenosyltransferase: BKK79_15075.
(2) Adenosyl cobyrinate a,c diamide => Adenosyl cobyrinate hexaamide. Adenosyl cobyrinate a,c diamide + 4 L-Glutamine + 4 ATP + 4 H2O <=> Adenosyl cobyrinate hexaamide + 4 L-Glutamate + 4 Orthophosphate + 4 ADP (R05225, EC 6.3.5.10). Catalysed by adenosylcobyric acid synthase: BKK79_15115.
(3) Adenosyl cobyrinate hexaamide => Adenosyl cobinamide. ATP + Adenosyl cobyrinate hexaamide + (R)-1-Aminopropan-2-ol <=> ADP + Orthophosphate + Adenosyl cobinamide (R07302, EC 6.3.1.10). Catalysed by cobalamin biosynthesis protein CobC: BKK79_15100; adenosylcobinamide-phosphate synthase: BKK79_15105, BKK79_16750.
(4) Adenosyl cobinamide => Adenosyl cobinamide phosphate. Adenosyl cobinamide + ATP <=> Adenosyl cobinamide phosphate + ADP (R05221, EC 2.7.1.156). Catalysed by adenosylcobinamide kinase / adenosylcobinamide-phosphate guanylyltransferase: BKK79_15110. Alternatively: Adenosyl cobinamide + GTP <=> Adenosyl cobinamide phosphate + GDP (R06558, EC 2.7.1.156). Catalysed by adenosylcobinamide kinase / adenosylcobinamide-phosphate guanylyltransferase: BKK79_15110.
* Alternative to steps 3-4: Adenosyl cobyrinate hexaamide => Adenosyl cobinamide phosphate. Adenosyl cobyrinate hexaamide + D-1-Aminopropan-2-ol O-phosphate + ATP <=> Adenosyl cobinamide phosphate + ADP + Orthophosphate (R06529, EC 6.3.1.10). Catalysed by cobalamin biosynthesis protein CobC: BKK79_15100; adenosylcobinamide-phosphate synthase: BKK79_15105, BKK79_16750.
(5) Adenosyl cobinamide phosphate => Adenosine-GDP-cobinamide. Adenosyl cobinamide phosphate + GTP <=> Adenosine-GDP-cobinamide + Diphosphate (R05222, EC 2.7.7.62). Catalysed by adenosylcobinamide kinase / adenosylcobinamide-phosphate guanylyltransferase: BKK79_15110.
(6) New starting compound: Dimethylbenzimidazole => N1-(5-Phospho-alpha-D-ribosyl)-5,6-dimethylbenzimidazole. Nicotinate D-ribonucleotide + Dimethylbenzimidazole <=> Nicotinate + N1-(5-Phospho-alpha-D-ribosyl)-5,6-dimethylbenzimidazole + H+ (R04148, EC 2.4.2.21). Catalysed by nicotinate-nucleotide--dimethylbenzimidazole phosphoribosyltransferase: BKK79_15080.
(7) N1-(5-Phospho-alpha-D-ribosyl)-5,6-dimethylbenzimidazole => alpha-Ribazole. N1-(5-Phospho-alpha-D-ribosyl)-5,6-dimethylbenzimidazole + H2O <=> alpha-Ribazole + Orthophosphate (R04594, EC 3.1.3.73). Catalysed by alpha-ribazole phosphatase: BKK79_15090.
(8) Adenosine-GDP-cobinamide + alpha-Ribazole => Cobamide coenzyme. Cobamide coenzyme + GMP <=> Adenosine-GDP-cobinamide + alpha-Ribazole (R05223, EC 2.7.8.26). Catalysed by adenosylcobinamide-GDP ribazoletransferase: BKK79_15085.

Heme biosynthesis, bacteria, glutamyl-tRNA => coproporphyrin III => heme (module M00926, partly present)
(1) L-Glutamyl-tRNA(Glu) => (S)-4-Amino-5-oxopentanoate. Reaction R04109 (BKK79_12985), as in step 2 of module M00121.
(2) (S)-4-Amino-5-oxopentanoate => 5-Aminolevulinate. Reaction R02272 (BKK79_06040), as in step 3 of module M00121.
(3) 5-Aminolevulinate => Porphobilinogen. Reaction R00036 (BKK79_12510), as in step 4 of module M00121.
(4) Porphobilinogen => Hydroxymethylbilane. Reaction R00084 (BKK79_15220), as in step 5 of module M00121.
(5) Hydroxymethylbilane => Uroporphyrinogen III. Reaction R03165 (BKK79_15225), as in step 6 of module M00121.
(6) Uroporphyrinogen III => Coproporphyrinogen III. Reaction R03197 (BKK79_11555), as in step 7 of module M00121.
(7) Coproporphyrinogen III => Coproporphyrin III. Coproporphyrinogen III + 3 Oxygen <=> Coproporphyrin III + 3 Hydrogen peroxide (R04178, EC 1.3.3.15). Catalysed by protoporphyrinogen/coproporphyrinogen III oxidase: BKK79_28605.
(8) Coproporphyrin III => Fe-coproporphyrin III. Fe-coproporphyrin III + 2 H+ <=> Coproporphyrin III + Fe2+ (R11329, EC 4.99.1.9). Catalysed by protoporphyrin/coproporphyrin ferrochelatase: BKK79_04300.
(9) Fe-coproporphyrin III => Heme. Reaction R11522. No gene is listed for this step.

Further reactions
* Uroporphyrinogen III => Precorrin 2. 2 S-Adenosyl-L-methionine + Uroporphyrinogen III <=> 2 S-Adenosyl-L-homocysteine + Precorrin 2 (R03194, EC 2.1.1.107). Catalysed by uroporphyrin-III C-methyltransferase: BKK79_14945; uroporphyrinogen III methyltransferase / synthase: BKK79_15225.
* Sirohydrochlorin => Cobalt-sirohydrochlorin. Sirohydrochlorin + Cobalt ion <=> Cobalt-sirohydrochlorin + 2 H+ (R05807, EC 4.99.1.3). Catalysed by sirohydrochlorin cobaltochelatase: BKK79_14950.
* Cobyrinate => Cob(II)yrinate a,c diamide. Cobyrinate + 2 L-Glutamine + 2 ATP + 2 H2O <=> Cob(II)yrinate a,c diamide + 2 L-Glutamate + 2 ADP + 2 Orthophosphate (R05815, EC 6.3.5.11). Catalysed by cobyrinic acid a,c-diamide synthase: BKK79_23215.
* Hydrogenobyrinate => Hydrogenobyrinate a,c diamide. Hydrogenobyrinate + 2 L-Glutamine + 2 ATP + 2 H2O <=> Hydrogenobyrinate a,c diamide + 2 Orthophosphate + 2 L-Glutamate + 2 ADP (R05224, EC 6.3.5.9). Catalysed by cobyrinic acid a,c-diamide synthase: BKK79_23215.
* Hydrogenobyrinate a,c diamide => Cob(II)yrinate a,c diamide. Hydrogenobyrinate a,c diamide + Cobalt ion + ATP + H2O <=> Cob(II)yrinate a,c diamide + Orthophosphate + ADP + H+ (R05227, EC 6.6.1.2). Catalysed by cobaltochelatase CobN: BKK79_32535, BKK79_32545; cobaltochelatase CobS: BKK79_21895; cobaltochelatase CobT: BKK79_21890.
* Cob(I)yrinate a,c diamide => Adenosyl cobyrinate a,c diamide. Cob(I)yrinate a,c diamide + ATP <=> Adenosyl cobyrinate a,c diamide + Triphosphate (R05220, EC 2.5.1.17). Catalysed by cob(I)alamin adenosyltransferase: BKK79_14215; cob(I)alamin adenosyltransferase: BKK79_15075.
* Uroporphyrinogen I => Coproporphyrinogen I. Uroporphyrinogen I <=> Coproporphyrinogen I + 4 CO2 (R04972, EC 4.1.1.37). Catalysed by uroporphyrinogen decarboxylase: BKK79_11555.
* Protoporphyrin => Magnesium protoporphyrin. ATP + Protoporphyrin + Magnesium cation + H2O <=> ADP + Orthophosphate + Magnesium protoporphyrin + 2 H+ (R03877, EC 6.6.1.1). Catalysed by magnesium chelatase subunit I: BKK79_32550.
* Fe2+ => Fe3+. Oxygen + 4 Fe2+ + 4 H+ <=> 4 Fe3+ + 2 H2O (R00078, EC 1.16.3.1). Catalysed by bacterioferritin: BKK79_08880.
* Heme => Heme O. Heme + H2O + trans,trans-Farnesyl diphosphate <=> Heme O + Diphosphate (R07411, EC 2.5.1.141). Catalysed by heme o synthase: BKK79_08760.
* Heme O => Heme A. Heme O + H2O + 2 Acceptor <=> Heme A + 2 Reduced acceptor (R07412, EC 1.17.99.9). Catalysed by heme a synthase: BKK79_08765.
* Heme => Biliverdin-IX-delta + Fe2+. Heme + 3 Reduced acceptor + 3 Oxygen <=> Biliverdin-IX-delta + CO + Fe2+ + 3 Acceptor + 3 H2O (R11816, EC 1.14.99.58). Catalysed by heme oxygenase (biliverdin-IX-beta and delta-forming): BKK79_27705.
* Heme => Biliverdin-IX-beta + Fe2+. Heme + 3 Reduced acceptor + 3 Oxygen <=> Biliverdin-IX-beta + CO + Fe2+ + 3 Acceptor + 3 H2O (R11817, EC 1.14.99.58). Catalysed by heme oxygenase (biliverdin-IX-beta and delta-forming): BKK79_27705.
* Cob(I)alamin => Cobamide coenzyme. ATP + Cob(I)alamin <=> Triphosphate + Cobamide coenzyme (R01492, EC 2.5.1.17). Catalysed by cob(I)alamin adenosyltransferase: BKK79_14215; cob(I)alamin adenosyltransferase: BKK79_15075.
* Cobinamide => Adenosyl cobinamide. ATP + Cobinamide <=> Triphosphate + Adenosyl cobinamide (R07268, EC 2.5.1.17). Catalysed by cob(I)alamin adenosyltransferase: BKK79_14215; cob(I)alamin adenosyltransferase: BKK79_15075.

Modules complete in this genome
* Heme biosynthesis, plants and bacteria, glutamate => heme (M00121)
* Cobalamin biosynthesis, cobyrinate a,c-diamide => cobalamin (M00122)
